SRR9220580.asm1 (Gibbons-Lab/2021_microbiome_course_data): Arginine and proline metabolism
Organism: an organism or community that the file does not name
58 reactions and 55 genes.
The model file names no subsystems; reactions are grouped by the subsystem or pathway that their identifiers have in BiGG, VMH, KEGG or MetaCyc, so a group may be only a fragment of its pathway.

1. Acetylornithine deacetylase (ACODA), EC 3.5.1.14, 3.5.1.16
   N2-Acetyl-L-ornithine + H2O → Acetate + Ornithine  (cytosol)
   Genes: k141_26_126 or k141_39_14

2. Ornithine carbamoyltransferase (OCBT), EC 2.1.3.3
   Carbamoyl phosphate + Ornithine ⇌ L-Citrulline + H+ + Phosphate  (cytosol)
   Genes: k141_372_32

3. Argininosuccinate synthase (ARGSS), EC 6.3.4.5
   L-Aspartate + ATP + L-Citrulline → AMP + N(omega)-(L-Arginino)succinate + H+ + Diphosphate  (cytosol)
   Genes: k141_21_283 or k141_39_11

4. Argininosuccinate lyase (ARGSL), EC 4.3.2.1
   N(omega)-(L-Arginino)succinate ⇌ L-Arginine + Fumarate  (cytosol)
   Genes: k141_21_283 or k141_39_11

5. Arginine decarboxylase (ARGDC), EC 4.1.1.19
   L-Arginine + H+ → Agmatine + CO2  (cytosol)
   Genes: k141_21_44 or k141_372_187

6. Agmatinase (AGMT), EC 3.5.3.11
   Agmatine + H2O → Putrescine + Urea  (cytosol)
   Genes: k141_21_42

7. Putrescine Transaminase (PTRCTA), EC 2.6.1.29, 2.6.1.82
   2-Oxoglutarate + Putrescine → 4-Aminobutanal + L-Glutamate  (cytosol)
   Genes: k141_21_185 or k141_555_159

8. Aminobutyraldehyde dehydrogenase (ABUTD), EC 1.2.1.-, 1.2.1.19, 1.2.1.3
   4-Aminobutanal + H2O + NAD+ → 4-Aminobutanoate + 2 H+ + NADH  (cytosol)
   Genes: k141_26_144 or k141_26_195 or k141_26_88 or k141_273_180 or k141_306_35 or k141_718_42

9. 4-aminobutyrate transaminase (ABTA), EC 2.6.1.19
   4-Aminobutanoate + 2-Oxoglutarate → L-Glutamate + Succinic semialdehyde  (cytosol)
   Genes: k141_26_90 or k141_555_159 or k141_718_44

10. N-acetylglutamate synthase (ACGS), EC 2.3.1.1
   Acetyl-CoA + L-Glutamate → N-Acetyl-L-glutamate + CoA + H+  (cytosol)
   Genes: k141_26_200 or k141_456_92

11. Acetylglutamate kinase (ACGK), EC 2.7.2.8
   N-Acetyl-L-glutamate + ATP → N-Acetyl-L-glutamyl 5-phosphate + ADP  (cytosol)
   Genes: k141_39_12

12. N-acetyl-g-glutamyl-phosphate reductase (AGPR), EC 1.2.1.38
   N-Acetyl-L-glutamate 5-semialdehyde + NADP+ + Phosphate ⇌ N-Acetyl-L-glutamyl 5-phosphate + H+ + NADPH  (cytosol)
   Genes: k141_39_13

13. Acetylornithine transaminase (ACOTA), EC 2.6.1.11
   N2-Acetyl-L-ornithine + 2-Oxoglutarate ⇌ N-Acetyl-L-glutamate 5-semialdehyde + L-Glutamate  (cytosol)
   Genes: k141_21_185 or k141_26_90 or k141_307_163 or k141_555_159 or k141_718_44

14. N-acetylornithine deacetylase (NACODA)
   N-Acetyl-L-glutamate 5-semialdehyde + H2O → Acetate + L-Glutamate 5-semialdehyde  (cytosol)
   Genes: k141_39_14

15. Ornithine transaminase (ORNTA), EC 2.6.1.13
   2-Oxoglutarate + Ornithine ⇌ L-Glutamate 5-semialdehyde + L-Glutamate  (cytosol)
   Genes: k141_21_185 or k141_307_163 or k141_718_44

16. Glutamate 5-kinase (GLU5K), EC 2.7.2.11
   ATP + L-Glutamate → ADP + L-Glutamate 5-phosphate  (cytosol)
   Genes: k141_273_264 or k141_273_265

17. Glutamate-5-semialdehyde dehydrogenase (G5SD), EC 1.2.1.41
   L-Glutamate 5-phosphate + H+ + NADPH → L-Glutamate 5-semialdehyde + NADP+ + Phosphate  (cytosol)
   Genes: k141_273_264

18. Glutamate 5 semialdehyde dehydrogenase (G5SD2), EC 1.2.1.41
   L-Glutamate 5-phosphate + H+ + NADH → L-Glutamate 5-semialdehyde + NAD+ + Phosphate  (cytosol)
   Genes: k141_273_264

19. 2-keto-4-methylthiobutyrate transamination (UNK3), EC 2.6.1.5, 2.6.1.57
   2-keto-4-methylthiobutyrate + L-Glutamate → 2-Oxoglutarate + L-Methionine  (cytosol)
   Genes: k141_372_248

20. L erythro 4 Hydroxyglutamate2 oxoglutarate aminotransferase (EHGLAT), EC 2.6.1.23
   2-Oxoglutarate + L erythro 4 Hydroxyglutamate → 4 Hydroxy 2 oxoglutarate + L-Glutamate  (cytosol)
   Genes: k141_26_190 or k141_322_86 or k141_372_248 or k141_639_143 or k141_678_87 or k141_720_253

21. Succinylornithine transaminase (SOTA), EC 2.6.1.81
   2-Oxoglutarate + N2-Succinyl-L-ornithine → L-Glutamate + N2-Succinyl-L-glutamate 5-semialdehyde  (cytosol)
   Genes: k141_307_163 or k141_718_44

22. Succinylglutamic semialdehyde dehydrogenase (SGSAD), EC 1.2.1.71
   H2O + NAD+ + N2-Succinyl-L-glutamate 5-semialdehyde → 2 H+ + NADH + N2-Succinyl-L-glutamate  (cytosol)
   Genes: k141_718_42

23. Succinylglutamate desuccinylase (SGDS), EC 3.5.1.96
   H2O + N2-Succinyl-L-glutamate → L-Glutamate + Succinate  (cytosol)
   Genes: k141_718_40

24. Succinate-semialdehyde dehydrogenase (NAD) (SSALx), EC 1.2.1.16, 1.2.1.24
   H2O + NAD+ + Succinic semialdehyde → 2 H+ + NADH + Succinate  (cytosol)
   Genes: k141_21_235 or k141_26_21 or k141_322_156 or k141_555_160

25. Succinate-semialdehyde dehydrogenase (NADP) (SSALy), EC 1.2.1.16, 1.2.1.79
   H2O + NADP+ + Succinic semialdehyde → 2 H+ + NADPH + Succinate  (cytosol)
   Genes: k141_26_21 or k141_322_156 or k141_555_160 or k141_74_139

26. Spermidine synthase (SPMS), EC 2.5.1.16
   S-Adenosylmethioninamine + Putrescine → 5-Methylthioadenosine + H+ + Spermidine  (cytosol)
   Genes: k141_360_72

27. Methylthioadenosine nucleosidase (MTAN), EC 3.2.2.16, 3.2.2.9
   5-Methylthioadenosine + H2O → 5-Methylthio-D-ribose + Adenine  (cytosol)
   Genes: k141_360_34

28. 5-methylthioribose kinase (MTRK), EC 2.7.1.100
   5-Methylthio-D-ribose + ATP → 5-Methylthio-5-deoxy-D-ribose 1-phosphate + ADP + H+  (cytosol)

29. 5-methylthioribose-1-phosphate isomerase (MTRI), EC 5.3.1.23
   5-Methylthio-5-deoxy-D-ribose 1-phosphate ⇌ 5-Methylthio-5-deoxy-D-ribulose 1-phosphate  (cytosol)

30. 5-Methylthio-5-deoxy-D-ribulose 1-phosphate dehydratase (MDRPD), EC 4.2.1.109
   5-Methylthio-5-deoxy-D-ribulose 1-phosphate → 2,3-diketo-5-methylthio-1-phosphopentane + H2O  (cytosol)

31. Glutathionylspermidine synthetase (GSPMDS), EC 6.3.1.8, 6.3.1.9
   ATP + Reduced glutathione + Spermidine → ADP + Glutathionylspermidine + H+ + Phosphate  (cytosol)
   Genes: k141_21_109

32. Glutathionylspermidine amidase (GSPMDA), EC 3.5.1.-, 3.5.1.78
   Glutathionylspermidine + H2O → Reduced glutathione + Spermidine  (cytosol)
   Genes: k141_21_109

33. Arginine racemase (ARGR)
   L-Arginine ⇌ D-Arginine  (cytosol)
   Genes: k141_372_249

34. Arginine succinyltransferase (AST), EC 2.3.1.109
   L-Arginine + Succinyl-CoA → CoA + H+ + N2-Succinyl-L-arginine  (cytosol)
   Genes: k141_718_43

35. Succinylarginine dihydrolase (SADH), EC 3.5.3.23
   2 H2O + 2 H+ + N2-Succinyl-L-arginine → CO2 + 2 Ammonium + N2-Succinyl-L-ornithine  (cytosol)
   Genes: k141_718_41

36. Ornithine carbamoyltransferase  catabolic (OCBT2i)
   L-Citrulline + H+ + Phosphate → Carbamoyl phosphate + Ornithine  (cytosol)
   Genes: k141_372_32

37. Ornithine Decarboxylase (ORNDC), EC 4.1.1.17
   H+ + Ornithine → CO2 + Putrescine  (cytosol)
   Genes: k141_21_72 or k141_678_8

38. Ornithine cyclodeaminase (ORNCD), EC 4.3.1.12
   Ornithine ⇌ Ammonium + L-Proline  (cytosol)

39. Proline dehydrogenase (PROD2), EC 1.5.-.-, 1.5.99.8
   FAD + L-Proline → 1-Pyrroline-5-carboxylate + FADH2 + H+  (cytosol)
   Genes: k141_720_168

40. 1-pyrroline-5-carboxylate dehydrogenase (P5CD), EC 1.2.1.88, 1.5.1.12
   1-Pyrroline-5-carboxylate + 2 H2O + NAD+ → L-Glutamate + H+ + NADH  (cytosol)
   Genes: k141_720_168

41. Pyrroline-5-carboxylate reductase (P5CR), EC 1.5.1.2
   1-Pyrroline-5-carboxylate + 2 H+ + NADPH → NADP+ + L-Proline  (cytosol)
   Genes: k141_273_110

42. Proline dehydrogenase (q8) (PROD3)
   L-Proline + Ubiquinone-8 → 1-Pyrroline-5-carboxylate + H+ + Ubiquinol-8  (cytosol)
   Genes: k141_720_168

43. Pyrroline-5-carboxylate reductase(nadh) (P5CRx), EC 1.5.1.2, 1.5.99.8
   1-Pyrroline-5-carboxylate + 2 H+ + NADH → NAD+ + L-Proline  (cytosol)
   Genes: k141_273_110

44. PROR
   L-Proline ⇌ D-Proline + H+  (cytosol)

45. Adenosylmethionine decarboxylase (ADMDC), EC 4.1.1.50
   S-Adenosyl-L-methionine + H+ → S-Adenosylmethioninamine + CO2  (cytosol)
   Genes: k141_360_73

46. Aminopeptidase (pro-gly) (AMPTASEPG)
   H2O + L-Prolinylglycine → Glycine + L-Proline  (cytosol)
   Genes: k141_273_270 or k141_372_26 or k141_720_249 or k141_74_65

47. Arginine decarboxylase (ARGDCpp), EC 4.1.1.19
   L-Arginine + H+ → Agmatine + CO2  (periplasm)
   Genes: k141_21_44

48. Carbamoyl-phosphate synthase (glutamine-hydrolysing) (CBPS), EC 6.3.5.5
   2 ATP + L-Glutamine + H2O + Bicarbonate → 2 ADP + Carbamoyl phosphate + L-Glutamate + 2 H+ + Phosphate  (cytosol)
   Genes: k141_360_156 or k141_360_157 or k141_372_38 or (k141_360_156 and k141_360_157)

49. Oxoarginine decarboxylase (OARGDC), EC 4.1.1.75
   2-Oxoarginine + H+ → CO2 + 4-Guanidinobutanal  (cytosol)

50. 4 Guanidinobutanoate (GDBTALDH), EC 1.2.1.54
   4-Guanidinobutanal + H2O + NAD+ → 4 Guanidinobutanoate + 2 H+ + NADH  (cytosol)
   Genes: k141_26_88

51. 4-Guanidinobutanoate amidinohydrolase (GUDBUTNAH), EC 3.5.3.7
   4 Guanidinobutanoate + H2O → 4-Aminobutanoate + Urea  (cytosol)
   Genes: k141_21_42

52. L hydroxyproline reductase  NAD (HPROa), EC 1.5.1.12, 1.5.1.2
   L 1 Pyrroline 3 hydroxy 5 carboxylate + 2 H+ + NADH → Trans 4 Hydroxy L proline + NAD+  (cytosol)
   Genes: k141_273_110

53. L hydroxyproline reductase  NADP (HPROb), EC 1.5.1.12, 1.5.1.2
   L 1 Pyrroline 3 hydroxy 5 carboxylate + 2 H+ + NADPH ⇌ Trans 4 Hydroxy L proline + NADP+  (cytosol)
   Genes: k141_273_110

54. Trans-4-Hydroxy-L-proline:NAD+ 5-oxidoreductase Arginine and proline metabolism EC:1.5.1.2 (HPROx), EC 1.5.1.12
   Trans 4 Hydroxy L proline + NAD+ ⇌ L 1 Pyrroline 3 hydroxy 5 carboxylate + 2 H+ + NADH  (cytosol)
   Genes: k141_720_168

55. L-1-pyrroline-3-hydroxy-5-carboxylate dehydrogenase (PHCD), EC 1.2.1.88, 1.5.1.12
   L 1 Pyrroline 3 hydroxy 5 carboxylate + 2 H2O + NAD+ → L erythro 4 Hydroxyglutamate + H+ + NADH  (cytosol)
   Genes: k141_720_168

56. PY5CCR
   L 1 Pyrroline 3 hydroxy 5 carboxylate + NADH + 2 H+ → Trans 4 Hydroxy L proline + NAD+  (cytosol)
   Genes: k141_273_110

57. PY5CCR2
   L 1 Pyrroline 3 hydroxy 5 carboxylate + NADPH + 2 H+ → Trans 4 Hydroxy L proline + NADP+  (cytosol)
   Genes: k141_273_110

58. PY5CDHE
   L 1 Pyrroline 3 hydroxy 5 carboxylate + 2 H2O + NADP+ → L erythro 4 Hydroxyglutamate + H+ + NADPH  (cytosol)
   Genes: k141_720_168